Murein Recycling in an organism or community that the file does not name
Subsystem of 867 (emmaatlls/git_repository_emma), a genome-scale metabolic model of an organism or community that the file does not name. It holds 38 reactions and 24 genes.
The model file names no subsystems; reactions are grouped by the subsystem or pathway that their identifiers have in BiGG, VMH, KEGG or MetaCyc, so a group may be only a fragment of its pathway.

reaction | equation | compartment | EC | gene rule | PMID
D-alanine-D-alanine dipeptidase | D-Alanyl-D-alanine + H2O -> 2 D-Alanine | cytosol | 3.4.13.22 | NKCLLO_00111 or NKCLLO_01244 | -
Murein D,D-endopeptidase (murein3px4p) (periplasm) | H2O + Two disacharide linked murein units, tripeptide crosslinked tetrapeptide (A2pm->D-ala) (middle of chain) -> Two linked disacharide tetrapeptide and tripeptide murein units (uncrosslinked, middle of chain) | periplasm | - | NKCLLO_01781 or NKCLLO_02740 or NKCLLO_03926 | -
Murein lytic transglycosylase (murein4p3p) (periplasm) | Two linked disacharide tetrapeptide and tripeptide murein units (uncrosslinked, middle of chain) -> N-Acetyl-D-glucosamine(anhydrous)N-Acetylmuramyl-tripeptide + N-Acetyl-D-glucosamine(anhydrous)N-Acetylmuramyl-tetrapeptide | periplasm | - | NKCLLO_01167 or NKCLLO_02933 | -
N-Acetyl-D-glucosamine(anhydrous)N-Acetylmuramyl-tripeptide amidase (periplasm) | N-Acetyl-D-glucosamine(anhydrous)N-Acetylmuramyl-tripeptide + H2O -> L-alanine-D-glutamate-meso-2,6-diaminoheptanedioate + N-Acetyl-D-glucosamine(anhydrous)N-Acetylmuramic acid | periplasm | - | NKCLLO_01228 or NKCLLO_01759 | -
Tripeptide (LalaDgluMdap) transport via ABC system (periplasm) | L-alanine-D-glutamate-meso-2,6-diaminoheptanedioate [periplasm] + ATP [cytosol] + H2O [cytosol] -> L-alanine-D-glutamate-meso-2,6-diaminoheptanedioate [cytosol] + ADP [cytosol] + H+ [cytosol] + Phosphate [cytosol] | several | - | NKCLLO_01837 or NKCLLO_02070 | -
L-alanyl-gamma-D-glutamyl-meso-diaminopimelate hydrolase | L-alanine-D-glutamate-meso-2,6-diaminoheptanedioate + H2O -> Meso-2,6-Diaminoheptanedioate + L-alanine-D-glutamate | cytosol | - | NKCLLO_00362 | -
L-alanyl-gamma-glutamate epimerase | L-alanine-D-glutamate <-> L-alanine-L-glutamate | cytosol | 5.1.1.20 | NKCLLO_04030 | -
L-alanyl-gamma-L-glutamate peptidase | L-alanine-L-glutamate + H2O -> L-Alanine + L-Glutamate | cytosol | 3.4.13.18 | NKCLLO_01589 | -
UDP-N-acetylmuramate:L-alanyl-gamma-D-glutamyl-meso-diaminopimelate ligase | L-alanine-D-glutamate-meso-2,6-diaminoheptanedioate + ATP + UDP-N-acetylmuramate -> ADP + H+ + Phosphate + UDP-N-acetylmuramoyl-L-alanyl-D-gamma-glutamyl-meso-2,6-diaminopimelate | cytosol | - | NKCLLO_02348 | -
GlcNAc-anhMurNAc transport in via proton symport (periplasm) | N-Acetyl-D-glucosamine(anhydrous)N-Acetylmuramic acid [periplasm] + H+ [periplasm] -> N-Acetyl-D-glucosamine(anhydrous)N-Acetylmuramic acid [cytosol] + H+ [cytosol] | several | - | NKCLLO_04008 | -
N-Acetyl-D-glucosamine(anhydrous)N-Acetylmuramyl beta -1,4-N-acetylglucosaminidase | N-Acetyl-D-glucosamine(anhydrous)N-Acetylmuramic acid + H2O -> N-Acetyl-D-glucosamine + 1,6-anhydrous-N-Acetylmuramate | cytosol | - | - | -
N-acetylglucosamine kinase | N-Acetyl-D-glucosamine + ATP -> N-Acetyl-D-glucosamine 6-phosphate + ADP + H+ | cytosol | 2.7.1.59 | - | -
1,6-anhydrous-N-Acetylmuramate kinase | 1,6-anhydrous-N-Acetylmuramate + ATP + H2O -> N-acetylmuramate 6-phosphate + ADP + H+ | cytosol | - | NKCLLO_04010 | -
GlcNAc-anhMurNAc tripeptide transport in via proton symport (periplasm) | N-Acetyl-D-glucosamine(anhydrous)N-Acetylmuramyl-tripeptide [periplasm] + H+ [periplasm] -> N-Acetyl-D-glucosamine(anhydrous)N-Acetylmuramyl-tripeptide [cytosol] + H+ [cytosol] | several | - | NKCLLO_04008 | -
N-Acetyl-D-glucosamine(anhydrous)N-Acetylmuramyl-tripeptide amidase | N-Acetyl-D-glucosamine(anhydrous)N-Acetylmuramyl-tripeptide + H2O -> L-alanine-D-glutamate-meso-2,6-diaminoheptanedioate + N-Acetyl-D-glucosamine(anhydrous)N-Acetylmuramic acid | cytosol | - | NKCLLO_01228 | -
N-Acetyl-D-glucosamine(anhydrous)N-Acetylmuramyl-tripeptide beta -1,4-N-acetylglucosaminidase | N-Acetyl-D-glucosamine(anhydrous)N-Acetylmuramyl-tripeptide + H2O -> N-Acetyl-D-glucosamine + 1,6-anhydrous-N-Acetylmuramyl-tripeptide | cytosol | - | - | -
Anhydrous-N-Acetylmuramyl-tripeptide amidase | 1,6-anhydrous-N-Acetylmuramyl-tripeptide + H2O -> L-alanine-D-glutamate-meso-2,6-diaminoheptanedioate + 1,6-anhydrous-N-Acetylmuramate | cytosol | - | NKCLLO_01228 | -
N-Acetyl-D-glucosamine(anhydrous)N-Acetylmuramyl-tetrapeptide amidase (periplasm) | N-Acetyl-D-glucosamine(anhydrous)N-Acetylmuramyl-tetrapeptide + H2O -> L-alanine-D-glutamate-meso-2,6-diaminoheptanedioate-D-alanine + N-Acetyl-D-glucosamine(anhydrous)N-Acetylmuramic acid | periplasm | - | NKCLLO_01228 or NKCLLO_01759 | -
Tetrapeptide L,D-carboxypeptidase (periplasm) | L-alanine-D-glutamate-meso-2,6-diaminoheptanedioate-D-alanine + H2O -> L-alanine-D-glutamate-meso-2,6-diaminoheptanedioate + D-Alanine | periplasm | - | NKCLLO_03926 | -
Tetrapeptide (LalaDgluMdapDala) transport via ABC system (periplasm) | L-alanine-D-glutamate-meso-2,6-diaminoheptanedioate-D-alanine [periplasm] + ATP [cytosol] + H2O [cytosol] -> L-alanine-D-glutamate-meso-2,6-diaminoheptanedioate-D-alanine [cytosol] + ADP [cytosol] + H+ [cytosol] + Phosphate [cytosol] | several | - | NKCLLO_01837 or NKCLLO_02070 | -
Tetrapeptide L,D-carboxypeptidase | L-alanine-D-glutamate-meso-2,6-diaminoheptanedioate-D-alanine + H2O -> L-alanine-D-glutamate-meso-2,6-diaminoheptanedioate + D-Alanine | cytosol | - | NKCLLO_03091 | -
UDP-N-acetylmuramate:L-alanyl-gamma-D-glutamyl-meso-diaminopimelate-D-alanine ligase | L-alanine-D-glutamate-meso-2,6-diaminoheptanedioate-D-alanine + ATP + UDP-N-acetylmuramate -> ADP + H+ + Phosphate + UDP-N-acetylmuramoyl-L-alanyl-D-gamma-glutamyl-meso-2,6-diaminopimelate-D-alanine | cytosol | - | NKCLLO_02348 | -
UDP-N-acetylmuramoyl-L-alanyl-D-gamma-glutamyl-meso-2,6-diaminopimelate-D-alanine L,D-carboxypeptidase | H2O + UDP-N-acetylmuramoyl-L-alanyl-D-gamma-glutamyl-meso-2,6-diaminopimelate-D-alanine -> D-Alanine + UDP-N-acetylmuramoyl-L-alanyl-D-gamma-glutamyl-meso-2,6-diaminopimelate | cytosol | - | NKCLLO_03091 | -
N-Acetyl-D-glucosamine(anhydrous)N-Acetylmuramyl-tetrapeptide L,D-carboxypeptidase (periplasmic) | N-Acetyl-D-glucosamine(anhydrous)N-Acetylmuramyl-tetrapeptide + H2O -> D-Alanine + N-Acetyl-D-glucosamine(anhydrous)N-Acetylmuramyl-tripeptide | periplasm | - | NKCLLO_03926 | -
GlcNAc-anhMurNAc tetrapeptide transport in via proton symport (periplasm) | N-Acetyl-D-glucosamine(anhydrous)N-Acetylmuramyl-tetrapeptide [periplasm] + H+ [periplasm] -> N-Acetyl-D-glucosamine(anhydrous)N-Acetylmuramyl-tetrapeptide [cytosol] + H+ [cytosol] | several | - | NKCLLO_04008 | -
N-Acetyl-D-glucosamine(anhydrous)N-Acetylmuramyl-tetrapeptide amidase | N-Acetyl-D-glucosamine(anhydrous)N-Acetylmuramyl-tetrapeptide + H2O -> L-alanine-D-glutamate-meso-2,6-diaminoheptanedioate-D-alanine + N-Acetyl-D-glucosamine(anhydrous)N-Acetylmuramic acid | cytosol | - | NKCLLO_01228 | -
N-Acetyl-D-glucosamine(anhydrous)N-Acetylmuramyl-tetrapeptide L,D-carboxypeptidase | N-Acetyl-D-glucosamine(anhydrous)N-Acetylmuramyl-tetrapeptide + H2O -> D-Alanine + N-Acetyl-D-glucosamine(anhydrous)N-Acetylmuramyl-tripeptide | cytosol | - | NKCLLO_03091 | -
N-Acetyl-D-glucosamine(anhydrous)N-Acetylmuramyl-tetrapeptide beta -1,4-N-acetylglucosaminidase | N-Acetyl-D-glucosamine(anhydrous)N-Acetylmuramyl-tetrapeptide + H2O -> N-Acetyl-D-glucosamine + 1,6-anhydrous-N-Acetylmuramyl-tetrapeptide | cytosol | - | - | -
Anhydrous-N-Acetylmuramyl-tetrapeptide amidase | 1,6-anhydrous-N-Acetylmuramyl-tetrapeptide + H2O -> L-alanine-D-glutamate-meso-2,6-diaminoheptanedioate-D-alanine + 1,6-anhydrous-N-Acetylmuramate | cytosol | - | NKCLLO_01228 | -
Anhydrous-N-Acetylmuramyl-tetrapeptide L,D-carboxypeptidase | 1,6-anhydrous-N-Acetylmuramyl-tetrapeptide + H2O -> D-Alanine + 1,6-anhydrous-N-Acetylmuramyl-tripeptide | cytosol | - | NKCLLO_03091 | -
Murein D,D-endopeptidase (murein5px4p) (periplasm) | H2O + Two disacharide linked murein units, pentapeptide crosslinked tetrapeptide (A2pm->D-ala) (middle of chain) -> Two linked disacharide pentapeptide and tetrapeptide murein units (uncrosslinked, middle of chain) | periplasm | - | NKCLLO_01781 or NKCLLO_02740 or NKCLLO_03926 | -
Murein D,D-endopeptidase (murein4px4px4p) (periplasm) | H2O + Three disacharide linked murein units (tetrapeptide crosslinked tetrapeptide (A2pm->D-ala) & tetrapeptide corsslinked tetrapeptide (A2pm->D-ala)) (middle of chain) -> Three disacharide linked murein units (tetrapeptide crosslinked tetrapeptide (A2pm->D-ala), one uncrosslinked tetrapaptide) (middle of chain) | periplasm | - | NKCLLO_01781 or NKCLLO_02740 or NKCLLO_03926 | -
Murein lytic transglycosylase (murein4px4p4p) (periplasm) | Three disacharide linked murein units (tetrapeptide crosslinked tetrapeptide (A2pm->D-ala), one uncrosslinked tetrapaptide) (middle of chain) -> N-Acetyl-D-glucosamine(anhydrous)N-Acetylmuramyl-tetrapeptide + Two disacharide linked murein units, tetrapeptide corsslinked tetrapeptide (A2pm->D-ala) (middle of chain) | periplasm | - | NKCLLO_01167 or NKCLLO_02933 | -
Murein D,D-endopeptidase (murein4px4p) (periplasm) | H2O + Two disacharide linked murein units, tetrapeptide corsslinked tetrapeptide (A2pm->D-ala) (middle of chain) -> Two linked disacharide tetrapeptide murein units (uncrosslinked, middle of chain) | periplasm | - | NKCLLO_01781 or NKCLLO_02740 or NKCLLO_03926 | -
Murein lytic transglycosylase (murein4p4p) (periplasm) | Two linked disacharide tetrapeptide murein units (uncrosslinked, middle of chain) -> 2 N-Acetyl-D-glucosamine(anhydrous)N-Acetylmuramyl-tetrapeptide | periplasm | - | NKCLLO_01167 or NKCLLO_02933 | -
Murein L,D-endopeptidase (murein3px3p) (periplasm) | H2O + Two disacharide linked murein units, tripeptide crosslinked tripeptide (A2pm->A2pm) (middle of chain) -> Two linked disacharide tripeptide murein units (uncrosslinked, middle of chain) | periplasm | - | NKCLLO_00346 or NKCLLO_03509 or NKCLLO_03510 or NKCLLO_03658 or NKCLLO_03873 or NKCLLO_03888 | -
Murein lytic transglycosylase (murein3p3p) (periplasm) | Two linked disacharide tripeptide murein units (uncrosslinked, middle of chain) -> 2 N-Acetyl-D-glucosamine(anhydrous)N-Acetylmuramyl-tripeptide | periplasm | - | NKCLLO_01167 or NKCLLO_02933 | -
Murein L,D-endopeptidase (murein5px3p) (periplasm) | H2O + Two disacharide linked murein units, pentapeptide corsslinked tripeptide (A2pm->A2pm) (middle of chain) -> Two linked disacharide pentapeptide and tripeptide murein units (uncrosslinked, middle of chain) | periplasm | - | NKCLLO_00346 or NKCLLO_03509 or NKCLLO_03510 or NKCLLO_03658 or NKCLLO_03873 or NKCLLO_03888 | -